One subsystem of Nostoc-punctiforme (paromita98/RECONSTRUCTION-OF-GENOME-SCALE-METABOLIC-MODEL), a genome-scale metabolic model of Nostoc punctiforme: 21 reactions and 1 gene.

- 2 Acetyl-CoA ⇌ CoA + Acetoacetyl-CoA in the cytosol. Acetyl-CoA:acetyl-CoA C-acetyltransferase (EC 2.3.1.16, 2.3.1.9), no gene assigned.
- NAD + (S)-3-Hydroxybutyryl-CoA ⇌ H+ + NADH + Acetoacetyl-CoA in the cytosol. (S)-3-Hydroxybutanoyl-CoA:NAD+ oxidoreductase (EC 1.1.1.35), encoded by NC_010628_1_4313348_4312551.
- Acetyl-CoA + Butyryl-CoA ⇌ CoA + 3-Oxohexanoyl-CoA in the cytosol. butanoyl-CoA:acetyl-CoA C-butanoyltransferase (EC 2.3.1.16), no gene assigned.
- NAD + (S)-Hydroxyhexanoyl-CoA ⇌ H+ + NADH + 3-Oxohexanoyl-CoA in the cytosol. (S)-Hydroxyhexanoyl-CoA:NAD+ oxidoreductase (EC 1.1.1.35), encoded by NC_010628_1_4313348_4312551.
- NAD + (S)-3-Hydroxyhexadecanoyl-CoA ⇌ H+ + NADH + 3-Oxopalmitoyl-CoA in the cytosol. (S)-3-Hydroxyhexadecanoyl-CoA:NAD+ oxidoreductase (EC 1.1.1.35), encoded by NC_010628_1_4313348_4312551.
- NAD + (S)-3-Hydroxydodecanoyl-CoA ⇌ H+ + NADH + 3-Oxododecanoyl-CoA in the cytosol. (S)-3-Hydroxydodecanoyl-CoA:NAD+ oxidoreductase (EC 1.1.1.35), encoded by NC_010628_1_4313348_4312551.
- NAD + (S)-Hydroxydecanoyl-CoA ⇌ H+ + NADH + 3-Oxodecanoyl-CoA in the cytosol. (S)-Hydroxydecanoyl-CoA:NAD+ oxidoreductase (EC 1.1.1.35), encoded by NC_010628_1_4313348_4312551.
- NAD + (S)-Hydroxyoctanoyl-CoA ⇌ H+ + NADH + 3-Oxooctanoyl-CoA in the cytosol. (S)-Hydroxyoctanoyl-CoA:NAD+ oxidoreductase (EC 1.1.1.35), encoded by NC_010628_1_4313348_4312551.
- NAD + 3alpha,7alpha,24-Trihydroxy-5beta-cholestanoyl-CoA ⇌ H+ + NADH + 3alpha,7alpha-Dihydroxy-5beta-24-oxocholestanoyl-CoA in the cytosol. 3alpha,7alpha,24-trihydroxy-5beta-cholestanoyl-CoA:NAD+ oxidoreductase (EC 1.1.1.35), encoded by NC_010628_1_4313348_4312551.
- NAD + 3alpha,7alpha,12alpha,24-Tetrahydroxy-5beta-cholestanoyl-CoA ⇌ H+ + NADH + 3alpha,7alpha,12alpha-Trihydroxy-5beta-24-oxocholestanoyl-CoA in the cytosol. 3alpha,7alpha,12alpha,24-tetrahydroxy-5beta-cholestanoyl-CoA:NAD+ oxidoreductase (EC 1.1.1.35), encoded by NC_010628_1_4313348_4312551.
- NAD + (24R,25R)-3alpha,7alpha,12alpha,24-Tetrahydroxy-5beta-cholestan-26- oyl-CoA ⇌ H+ + NADH + 3alpha,7alpha,12alpha-Trihydroxy-5beta-24-oxocholestanoyl-CoA in the cytosol. 3alpha,7alpha,12alpha,24-tetrahydroxy-5beta-cholestanoyl-CoA:NAD+ oxidoreductase (EC 1.1.1.35), encoded by NC_010628_1_4313348_4312551.
- NAD + (Hydroxymethylphenyl)succinyl-CoA ⇌ H+ + NADH + Benzoylsuccinyl-CoA in the cytosol. (3S)-3-Hydroxyacyl-CoA:NAD+ oxidoreductase (EC 1.1.1.35), encoded by NC_010628_1_4313348_4312551.
- H+ + NADH + 3-Oxoadipyl-CoA → NAD + (3S)-3-Hydroxyadipyl-CoA in the cytosol. (S)-3-hydroxyacyl-CoA:NAD+ oxidoreductase (EC 1.1.1.35), encoded by NC_010628_1_4313348_4312551.
- NAD + (S)-3-Hydroxyacyl-CoA ⇌ H+ + NADH + 3-Oxoacyl-CoA in the cytosol. (3S)-3-Hydroxyacyl-CoA:NAD+ oxidoreductase (EC 1.1.1.35), encoded by NC_010628_1_4313348_4312551.
- H+ + NADH + 3-Oxotetradecanoyl-CoA → NAD + (S)-3-Hydroxytetradecanoyl-CoA in the cytosol. (S)-3-Hydroxytetradecanoyl-CoA:NAD+ oxidoreductase (EC 1.1.1.35), encoded by NC_010628_1_4313348_4312551.
- NAD + 3-Hydroxy-OPC8-CoA ⇌ H+ + NADH + 3-Oxo-OPC8-CoA in the cytosol. rxn07680 (EC 1.1.1.35), encoded by NC_010628_1_4313348_4312551.
- NAD + 3-Hydroxy-OPC6-CoA ⇌ H+ + NADH + 3-Oxo-OPC6-CoA in the cytosol. rxn07684 (EC 1.1.1.35), encoded by NC_010628_1_4313348_4312551.
- NAD + 3-Hydroxy-OPC4-CoA ⇌ H+ + NADH + 3-Oxo-OPC4-CoA in the cytosol. rxn07688 (EC 1.1.1.35), encoded by NC_010628_1_4313348_4312551.
- NAD + 3-Hydroxy-5-methylhex-4-enoyl-CoA ⇌ H+ + NADH + 5-Methyl-3-oxo-4-hexenoyl-CoA in the cytosol. 3-hydroxy-5-methylhex-4-enoyl-CoA:NAD+ oxidoreductase (EC 1.1.1.35), encoded by NC_010628_1_4313348_4312551.
- NAD + (S)-3-Hydroxyoctadecanoyl-CoA → H+ + NADH + 3-Oxostearoyl-CoA in the cytosol. 3-hydroxyacyl-CoA dehydrogenase (3-oxooctadecanoyl-CoA) (EC 1.1.1.35), encoded by NC_010628_1_4313348_4312551.
- NAD + (2R)-3-hydroxy-2-methylpropanoate ⇌ H+ + NADH + (2S)-2-methyl-3-oxopropanoate in the cytosol. 3-Hydroxy-2-methylpropanoate:NAD+ oxidoreductase (EC 1.1.1.35), encoded by NC_010628_1_4313348_4312551.

Subsystem: pyruvate fermentation to butanol II (engineered)